One subsystem of Lactobacillus taiwanensis strain 107u (Tjmoutinho/Lactobacillus), a genome-scale metabolic model of Lactobacillus taiwanensis: 5 reactions and 2 genes.
The model file names no subsystems; reactions are grouped by the subsystem or pathway that their identifiers have in BiGG, VMH, KEGG or MetaCyc, so a group may be only a fragment of its pathway.

reaction | equation | compartment | EC | gene rule | PMID
D-erythrose 4-phosphate:NAD+ oxidoreductase | H2O + NAD + D-Erythrose4-phosphate -> NADH + 2 H+ + 4-Phosphoerythronate | cytosol | 1.2.1.72 | 508451_._21_._peg_._877 | -
ATP:pyridoxal 5'-phosphotransferase | ATP + Pyridoxal <-> ADP + Pyridoxal phosphate + H+ | cytosol | 2.7.1.35 | 508451_._21_._peg_._1134 | -
ATP:pyridoxine 5'-phosphotransferase | ATP + Pyridoxol <-> ADP + H+ + Pyridoxine phosphate | cytosol | 2.7.1.-, 2.7.1.35 | 508451_._21_._peg_._1134 | -
ATP:pyridoxal 5'-phosphotransferase | ATP + PM <-> ADP + H+ + Pyridoxamine phosphate | cytosol | 2.7.1.35 | 508451_._21_._peg_._1134 | -
Pyridoxal 5-phosphate synthase | L-Glutamine + Glyceraldehyde3-phosphate + D-Ribulose5-phosphate -> 3 H2O + Phosphate + Pyridoxal phosphate + L-Glutamate + H+ | cytosol | - | - | -

Subsystem: Vitamin B6 metabolism